60920.0 (lanl/friendlyNets): Riboflavin metabolism
Organism: Sanguibacter keddieii
10 reactions and 7 genes.
The model file names no subsystems; reactions are grouped by the subsystem or pathway that their identifiers have in BiGG, VMH, KEGG or MetaCyc, so a group may be only a fragment of its pathway.

reaction | equation | compartment | EC | gene rule | PMID
D-ribulose 5-phosphate formate-lyase (L-3,4-dihydroxybutan-2-one 4-phosphate-forming) | D-Ribulose5-phosphate => Formate + 3-4-dihydroxy-2-butanone4-phosphate + H+ | cytosol | 4.1.99.12 | ACZ21742.1 | -
5-amino-6-(D-ribitylamino)uracil butanedionetransferase | 4--1-D-Ribitylamino-5-aminouracil + 3-4-dihydroxy-2-butanone4-phosphate => 6-7-Dimethyl-8--1-D-ribityllumazine + 2 H2O + Phosphate + H+ | cytosol | 2.5.1.78 | ACZ21743.1 | -
6,7-Dimethyl-8-(1-D-ribityl)lumazine:6,7-dimethyl-8-(1-D-ribityl)lumazine 2,3-butanediyltransferase | H+ + 2 6-7-Dimethyl-8--1-D-ribityllumazine => Riboflavin + 4--1-D-Ribitylamino-5-aminouracil | cytosol | 2.5.1.9 | ACZ21741.1 | -
ATP:riboflavin 5'-phosphotransferase | Riboflavin + ATP => FMN + ADP + H+ | cytosol | 2.7.1.26 | ACZ22257.1 | -
ATP:FMN adenylyltransferase | ATP + FMN => PPi + FAD | cytosol | 2.7.7.2 | ACZ22257.1 | -
GTP 7,8-8,9-dihydrolase (diphosphate-forming) | 3 H2O + GTP => 2,5-Diamino-6-(5'-phosphoribosylamino)-4-pyrimidineone + PPi + Formate + 3 H+ | cytosol | 3.5.4.25 | ACZ21742.1 | -
2,5-Diamino-6-hydroxy-4-(5-phosphoribosylamino)-pyrimidine 2-aminohydrolase | H2O + H+ + 2,5-Diamino-6-(5'-phosphoribosylamino)-4-pyrimidineone => 5-Amino-6--5-phosphoribosylaminouracil + NH3 | cytosol | 3.5.4.26 | ACZ21740.1 or ACZ23510.1 | -
5-amino-6-(5-phosphoribitylamino)uracil:NADP+ 1'-oxidoreductase | 5-Amino-6--5-phosphoribitylaminouracil + NADP <=> NADPH + H+ + 5-Amino-6--5-phosphoribosylaminouracil | cytosol | 1.1.1.193 | ACZ21740.1 or ACZ23510.1 | -
2,5-diamino-6-(5-phospho-D-ribitylamino)pyrimidin-4(3H)-one:NAD+ 1'-oxidoreductase | NADH + H+ + 2,5-Diamino-6-(5'-phosphoribosylamino)-4-pyrimidineone <=> 2,5-diamino-6-ribitylamino-4(3H)-pyrimidinone 5'-phosphate + NAD | cytosol | 1.1.1.302 | ACZ21595.1 | -
2,5-diamino-6-ribitylamino-4(3H)-pyrimidinone 5'-phosphate deaminase | H2O + H+ + 2,5-diamino-6-ribitylamino-4(3H)-pyrimidinone 5'-phosphate => NH3 + 5-Amino-6--5-phosphoribitylaminouracil | cytosol | 3.5.4.- | ACZ21740.1 or ACZ23510.1 | -